A KEGG organism pathway
Organism: Enterobacter sp. N18-03635 (Prokaryotes > Bacteria > Enterobacteria > Enterobacter)
Derived from the reference map by orthology, which does not show that the pathway is active here.

Reactions:
- Propenoyl-CoA <=> 3-Hydroxypropionyl-CoA. 3-Hydroxypropionyl-CoA <=> Propenoyl-CoA + H2O (R03045, EC 4.2.1.17). Catalysed by enoyl-CoA hydratase: ELK40_10655; 3-hydroxyacyl-CoA dehydrogenase / enoyl-CoA hydratase / 3-hydroxybutyryl-CoA epimerase: fadJ (ELK40_16120); 3-hydroxyacyl-CoA dehydrogenase / enoyl-CoA hydratase / 3-hydroxybutyryl-CoA epimerase / enoyl-CoA isomerase: fadB (ELK40_21575).
- 3-Oxopropanoate => Acetyl-CoA. 3-Oxopropanoate + CoA + NAD+ <=> Acetyl-CoA + CO2 + NADH + H+ (R00705, EC 1.2.1.18, 1.2.1.27). Catalysed by malonate-semialdehyde dehydrogenase (acetylating) / methylmalonate-semialdehyde dehydrogenase: ELK40_16795.
- 3-Oxopropanoate => Acetyl-CoA. 3-Oxopropanoate + CoA + NADP+ <=> Acetyl-CoA + CO2 + NADPH + H+ (R00706, EC 1.2.1.18). Catalysed by malonate-semialdehyde dehydrogenase (acetylating) / methylmalonate-semialdehyde dehydrogenase: ELK40_16795.
- (Z)-But-2-ene-1,2,3-tricarboxylate <=> (2S,3R)-3-Hydroxybutane-1,2,3-tricarboxylate. (2S,3R)-3-Hydroxybutane-1,2,3-tricarboxylate <=> (Z)-But-2-ene-1,2,3-tricarboxylate + H2O (R04425, EC 4.2.1.99). Catalysed by aconitate hydratase 2 / 2-methylisocitrate dehydratase: acnB (ELK40_04455).
- Propanoyl-CoA <=> Propionyladenylate. Propionyladenylate + CoA <=> AMP + Propanoyl-CoA (R00926, EC 6.2.1.1). Catalysed by acetyl-CoA synthetase: acs (ELK40_02395).
- Propionyladenylate <=> Propanoate. ATP + Propanoate <=> Diphosphate + Propionyladenylate (R01354, EC 6.2.1.1). Catalysed by acetyl-CoA synthetase: acs.
- Propanoyl phosphate <=> Propanoyl-CoA. Propanoyl-CoA + Orthophosphate <=> Propanoyl phosphate + CoA (R00921, EC 2.3.1.8). Catalysed by phosphate acetyltransferase: ELK40_15915.
- 2-Oxobutanoate <=> Propanoyl-CoA. 2-Oxobutanoate + CoA <=> Propanoyl-CoA + Formate (R06987, EC 2.3.1.54). Catalysed by formate C-acetyltransferase: pflB (ELK40_07970), pflB (ELK40_19805).
- Enzyme N6-(dihydrolipoyl)lysine => Enzyme N6-(lipoyl)lysine. Enzyme N6-(dihydrolipoyl)lysine + NAD+ <=> Enzyme N6-(lipoyl)lysine + NADH + H+ (R07618, EC 1.8.1.4). Catalysed by dihydrolipoyl dehydrogenase: lpdA (ELK40_04440).
- Propanoate <=> Propanoyl phosphate. ATP + Propanoate <=> ADP + Propanoyl phosphate (R01353, EC 2.7.2.1, 2.7.2.15). Catalysed by acetate kinase: ELK40_15910; propionate kinase: ELK40_19810.
- Propenoyl-CoA => Propanoyl-CoA. Propanoyl-CoA + NADP+ <=> Propenoyl-CoA + NADPH + H+ (R00919, EC 1.3.1.-). Catalysed by acrylyl-CoA reductase (NADPH): ELK40_20385.
- beta-Alanine <=> 3-Oxopropanoate. beta-Alanine + 2-Oxoglutarate <=> 3-Oxopropanoate + L-Glutamate (R00908, EC 2.6.1.19). Catalysed by 4-aminobutyrate aminotransferase: ELK40_10310, ELK40_02115.
- Acetyl-CoA => Malonyl-CoA. ATP + Acetyl-CoA + HCO3- <=> ADP + Orthophosphate + Malonyl-CoA (R00742, EC 6.4.1.2). Catalysed by acetyl-CoA carboxylase, biotin carboxylase subunit: accC (ELK40_20410); acetyl-CoA carboxylase carboxyl transferase subunit alpha: accA (ELK40_04740); acetyl-CoA carboxylase carboxyl transferase subunit beta: accD (ELK40_16035); acetyl-CoA carboxylase biotin carboxyl carrier protein: ELK40_20405.
- (S)-Methylmalonate semialdehyde => Propanoyl-CoA. (S)-Methylmalonate semialdehyde + CoA + NAD+ <=> Propanoyl-CoA + CO2 + NADH + H+ (R00935, EC 1.2.1.27). Catalysed by malonate-semialdehyde dehydrogenase (acetylating) / methylmalonate-semialdehyde dehydrogenase: ELK40_16795.
- Succinate <=> Succinyl-CoA. ATP + Succinate + CoA <=> ADP + Orthophosphate + Succinyl-CoA (R00405, EC 6.2.1.5). Catalysed by succinyl-CoA synthetase alpha subunit: sucD (ELK40_06955); succinyl-CoA synthetase beta subunit: ELK40_06950.
- Glycerone phosphate => Methylglyoxal. Glycerone phosphate <=> Methylglyoxal + Orthophosphate (R01016, EC 4.2.3.3). Catalysed by methylglyoxal synthase: mgsA (ELK40_08230).
- Methylglyoxal => Hydroxyacetone. Methylglyoxal + NADPH + H+ <=> Hydroxyacetone + NADP+ (R02528, EC 1.1.1.-). Catalysed by NADP-dependent alcohol dehydrogenase: ELK40_19295.
- Hydroxyacetone => Propane-1,2-diol. Propane-1,2-diol + NAD+ <=> Hydroxyacetone + NADH + H+ (R10717, EC 1.1.1.6). Catalysed by glycerol dehydrogenase: ELK40_22035.
- (S)-Lactaldehyde <=> Methylglyoxal. (S)-Lactaldehyde + NAD+ <=> Methylglyoxal + NADH + H+ (R10715, EC 1.1.1.6). Catalysed by glycerol dehydrogenase: ELK40_22035.

Compounds on the reference map, across all species:
Acetyl-CoA; Succinate; Thiamin diphosphate; Malonyl-CoA; Succinyl-CoA; beta-Alanine; Propanoyl-CoA; 2-Oxobutanoate; Glycerone phosphate; Propanoate; (S)-Lactate; 3-Oxopropanoate; (S)-Lactaldehyde; Propanal; Acrylic acid; Methylglyoxal; Propane-1,2-diol; (S)-Methylmalonyl-CoA; Propynoate; Lactoyl-CoA; Propenoyl-CoA; 3-Hydroxypropanoate; (R)-Methylmalonyl-CoA; Methylmalonate; 2-Methylcitrate; beta-Alanyl-CoA; Propanoyl phosphate; (Z)-But-2-ene-1,2,3-tricarboxylate; (2S,3R)-3-Hydroxybutane-1,2,3-tricarboxylate; Hydroxyacetone; 3-Hydroxypropionyl-CoA; Propane-1-ol; Propionyladenylate; 2-Hydroxybutanoic acid; 3-Oxopropionyl-CoA; (S)-Methylmalonate semialdehyde; Enzyme N6-(lipoyl)lysine; Enzyme N6-(dihydrolipoyl)lysine; 2-(alpha-Hydroxypropyl)thiamine diphosphate; Enzyme N6-(S-propyldihydrolipoyl)lysine; 2-Methyl-trans-aconitate

Name of this pathway: Propanoate metabolism - Enterobacter sp. N18-03635
KEGG pathway enb00640
Class: Metabolism > Carbohydrate metabolism

Related pathways:
- Glycolysis / Gluconeogenesis; Citrate cycle (TCA cycle); Glycine, serine and threonine metabolism; Cysteine and methionine metabolism; Valine, leucine and isoleucine degradation; beta-Alanine metabolism; Pyruvate metabolism; C5-Branched dibasic acid metabolism; Pantothenate and CoA biosynthesis
